Cardiolipin Biosynthesis CL(a-13:0/i-12:0/i-18:0/i-21:0)[rac] (SMP0375712)

Organism: Homo sapiens
Category: Metabolite Pathway / Metabolic

Summary:
Cardiolipin (CL) is an important component of the inner mitochondrial membrane where it constitutes about 20% of the total lipid composition. It is essential for the optimal function of numerous enzymes that are involved in mitochondrial energy metabolism (Wikipedia). Cardiolipin biosynthesis occurs mainly in the mitochondria, but there also exists an alternative synthesis route for CDP-diacylglycerol that takes place in the endoplasmic reticulum. This second route may supplement this pathway. All membrane-localized enzymes are coloured dark green in the image. First, dihydroxyacetone phosphate (or glycerone phosphate) from glycolysis is used by the cytosolic enzyme glycerol-3-phosphate dehydrogenase [NAD(+)] to synthesize sn-glycerol 3-phosphate. Second, the mitochondrial outer membrane enzyme glycerol-3-phosphate acyltransferase esterifies an acyl-group to the sn-1 position of sn-glycerol 3-phosphate to form 1-acyl-sn-glycerol 3-phosphate (lysophosphatidic acid or LPA). Third, the enzyme 1-acyl-sn-glycerol-3-phosphate acyltransferase converts LPA into phosphatidic acid (PA or 1,2-diacyl-sn-glycerol 3-phosphate) by esterifying an acyl-group to the sn-2 position of the glycerol backbone. PA is then transferred to the inner mitochondrial membrane to continue cardiolipin synthesis. Fourth, magnesium-dependent phosphatidate cytidylyltransferase catalyzes the conversion of PA into CDP-diacylglycerol. Fifth, CDP-diacylglycerol--glycerol-3-phosphate 3-phosphatidyltransferase synthesizes phosphatidylglycerophosphate (PGP). Sixth, phosphatidylglycerophosphatase and protein-tyrosine phosphatase dephosphorylates PGP to form phosphatidylglycerol (PG). Last, cardiolipin synthase catalyzes the synthesis of cardiolipin by transferring a phosphatidyl group from a second CDP-diacylglycerol to PG. It requires a divalent metal cation cofactor.

Proteins:
Glycerol-3-phosphate dehydrogenase [NAD(+)], cytoplasmic (GPD1, P21695); 1-Acyl-sn-glycerol-3-phosphate acyltransferase epsilon (AGPAT5, Q9NUQ2); Phosphatidate cytidylyltransferase 2 (CDS2, O95674); CDP-diacylglycerol--glycerol-3-phosphate 3-phosphatidyltransferase, mitochondrial (PGS1, Q32NB8); Phosphatidylglycerophosphatase and protein-tyrosine phosphatase 1 (PTPMT1, Q8WUK0); Cardiolipin synthase (CRLS1, Q9UJA2); Glycerol-3-phosphate acyltransferase

Genes in the diagram:
GPAM

Metabolites:
Anteisotridecanoyl-CoA; CDP-DG(a-13:0/i-12:0); CDP-DG(i-18:0/i-21:0); Coenzyme A; Cytidine monophosphate; Cytidine triphosphate; Dihydroxyacetone phosphate; Glycerol 3-phosphate; Hydrogen Ion; Isododecanoyl-CoA; LysoPA(a-13:0/0:0); NAD; NADH; PA(a-13:0/i-12:0); PG(16:0/16:0); PGP(a-13:0/i-12:0); Phosphate; Pyrophosphate; Water

Reactions among these elements:
1. Dihydroxyacetone phosphate + NADH => Glycerol 3-phosphate + NAD; catalysed by Glycerol-3-phosphate dehydrogenase [NAD(+)], cytoplasmic (GPD1)
2. Anteisotridecanoyl-CoA + Glycerol 3-phosphate => Coenzyme A + LysoPA(a-13:0/0:0); catalysed by Glycerol-3-phosphate acyltransferase (GPAM)
3. LysoPA(a-13:0/0:0) + Isododecanoyl-CoA => PA(a-13:0/i-12:0) + Coenzyme A; catalysed by 1-Acyl-sn-glycerol-3-phosphate acyltransferase epsilon (AGPAT5)
4. Cytidine triphosphate + PA(a-13:0/i-12:0) => Pyrophosphate + CDP-DG(a-13:0/i-12:0); catalysed by Phosphatidate cytidylyltransferase 2 (CDS2)
5. CDP-DG(a-13:0/i-12:0) + Glycerol 3-phosphate => PGP(a-13:0/i-12:0) + Cytidine monophosphate; catalysed by CDP-diacylglycerol--glycerol-3-phosphate 3-phosphatidyltransferase, mitochondrial (PGS1)

References:
PMID 16678169, PMID 21173190, PMID 22409430, PMID 18238778, PMID 16460752, PMID 24549054, PMID 7772607, PMID 14702039, PMID 17974005